Metabolic pathways - Staphylococcus aureus MS4 (part 2 of 6)
KEGG pathway sams01100
Organism: Staphylococcus aureus MS4 (Prokaryotes > Bacteria > Bacilli > Staphylococcus)
Genes are placed on KEGG's reference pathway by orthology. The organism may not use every step.

PreQ1 biosynthesis, GTP => 7-Aminomethyl-7-deazaguanine (module M00988, complete in this genome)
1. GTP <=> Formamidopyrimidine nucleoside triphosphate. Reaction R00428 (NI36_02820), as in step 1 of module M00126.
2. Formamidopyrimidine nucleoside triphosphate <=> 2,5-Diaminopyrimidine nucleoside triphosphate. Reaction R05046 (NI36_02820), as in step 2 of module M00126.
3. 2,5-Diaminopyrimidine nucleoside triphosphate <=> 2,5-Diamino-6-(5'-triphosphoryl-3',4'-trihydroxy-2'-oxopentyl)-amino-4-oxopyrimidine. Reaction R05048 (NI36_02820), as in step 3 of module M00126.
4. 2,5-Diamino-6-(5'-triphosphoryl-3',4'-trihydroxy-2'-oxopentyl)-amino-4-oxopyrimidine <=> 7,8-Dihydroneopterin 3'-triphosphate. Reaction R04639 (NI36_02820), as in step 4 of module M00126.
5. 7,8-Dihydroneopterin 3'-triphosphate <=> 6-Carboxy-5,6,7,8-tetrahydropterin. 7,8-Dihydroneopterin 3'-triphosphate + H2O <=> 6-Carboxy-5,6,7,8-tetrahydropterin + Acetaldehyde + Triphosphate (R09959, EC 4.1.2.50). Catalysed by 6-pyruvoyltetrahydropterin/6-carboxytetrahydropterin synthase: NI36_03580.
6. 6-Carboxy-5,6,7,8-tetrahydropterin <=> 7-Carboxy-7-carbaguanine. 6-Carboxy-5,6,7,8-tetrahydropterin <=> 7-Carboxy-7-carbaguanine + Ammonia (R10002, EC 4.3.99.3). Catalysed by 7-carboxy-7-deazaguanine synthase: NI36_03575.
7. 7-Carboxy-7-carbaguanine <=> 7-Cyano-7-carbaguanine. 2 ATP + Ammonia + 7-Carboxy-7-carbaguanine <=> 2 AMP + 2 Diphosphate + 7-Cyano-7-carbaguanine (R09978, EC 6.3.4.20). Catalysed by 7-cyano-7-deazaguanine synthase: NI36_03585.
8. 7-Cyano-7-carbaguanine <=> 7-Aminomethyl-7-carbaguanine. 7-Aminomethyl-7-carbaguanine + 2 NADP+ <=> 7-Cyano-7-carbaguanine + 2 NADPH + 2 H+ (R07605, EC 1.7.1.13). Catalysed by 7-cyano-7-deazaguanine reductase: NI36_03675.

Shikimate pathway, phosphoenolpyruvate + erythrose-4P => chorismate (module M00022, complete in this genome)
1. Phosphoenolpyruvate + D-Erythrose 4-phosphate <=> 2-Dehydro-3-deoxy-D-arabino-heptonate 7-phosphate. Phosphoenolpyruvate + D-Erythrose 4-phosphate + H2O <=> 2-Dehydro-3-deoxy-D-arabino-heptonate 7-phosphate + Orthophosphate (R01826, EC 2.5.1.54). Catalysed by 3-deoxy-7-phosphoheptulonate synthase / chorismate mutase: NI36_09315.
2. 2-Dehydro-3-deoxy-D-arabino-heptonate 7-phosphate <=> 3-Dehydroquinate. 2-Dehydro-3-deoxy-D-arabino-heptonate 7-phosphate <=> 3-Dehydroquinate + Orthophosphate (R03083, EC 4.2.3.4). Catalysed by 3-dehydroquinate synthase: NI36_07240.
3. 3-Dehydroquinate <=> 3-Dehydroshikimate. 3-Dehydroquinate <=> 3-Dehydroshikimate + H2O (R03084, EC 4.2.1.10). Catalysed by 3-dehydroquinate dehydratase I: NI36_04090.
4. 3-Dehydroshikimate <=> Shikimate. Shikimate + NADP+ <=> 3-Dehydroshikimate + NADPH + H+ (R02413, EC 1.1.1.25). Catalysed by shikimate dehydrogenase: NI36_08585.
5. Shikimate <=> Shikimate 3-phosphate. ATP + Shikimate <=> ADP + Shikimate 3-phosphate (R02412, EC 2.7.1.71). Catalysed by shikimate kinase: NI36_08295.
6. Shikimate 3-phosphate <=> 5-O-(1-Carboxyvinyl)-3-phosphoshikimate. Phosphoenolpyruvate + Shikimate 3-phosphate <=> Orthophosphate + 5-O-(1-Carboxyvinyl)-3-phosphoshikimate (R03460, EC 2.5.1.19). Catalysed by 3-phosphoshikimate 1-carboxyvinyltransferase: NI36_07235.
7. 5-O-(1-Carboxyvinyl)-3-phosphoshikimate <=> Chorismate. 5-O-(1-Carboxyvinyl)-3-phosphoshikimate <=> Chorismate + Orthophosphate (R01714, EC 4.2.3.5). Catalysed by chorismate synthase: NI36_07245.

Staphyloferrin B biosynthesis, L-serine => staphyloferrin B (module M00875, complete in this genome)
1. L-Serine <=> O-Phospho-L-serine. ATP + L-Serine <=> ADP + O-Phospho-L-serine (R12344, EC 2.7.1.225). Catalysed by L-serine kinase (ATP) / ParB family transcriptional regulator, heme-responsive regulator: NI36_00540.
2. O-Phospho-L-serine <=> N-[(2S)-2-Amino-2-carboxyethyl]-L-glutamate. O-Phospho-L-serine + L-Glutamate <=> N-[(2S)-2-Amino-2-carboxyethyl]-L-glutamate + Orthophosphate (R11705, EC 2.5.1.140). Catalysed by N-(2-amino-2-carboxyethyl)-L-glutamate synthase: NI36_00500.
3. N-[(2S)-2-Amino-2-carboxyethyl]-L-glutamate <=> L-2,3-Diaminopropanoate. N-[(2S)-2-Amino-2-carboxyethyl]-L-glutamate + NAD+ + H2O <=> 2-Oxoglutarate + L-2,3-Diaminopropanoate + NADH + H+ (R11655, EC 1.5.1.51). Catalysed by N-[(2S)-2-amino-2-carboxyethyl]-L-glutamate dehydrogenase: NI36_00505.
4. L-2,3-Diaminopropanoate + Citrate <=> 2-[(L-Alanin-3-ylcarbamoyl)methyl]-2-hydroxybutanedioate. ATP + L-2,3-Diaminopropanoate + Citrate <=> AMP + Diphosphate + 2-[(L-Alanin-3-ylcarbamoyl)methyl]-2-hydroxybutanedioate (R12308, EC 6.3.2.54). Catalysed by L-2,3-diaminopropanoate---citrate ligase: NI36_00520.
5. 2-[(L-Alanin-3-ylcarbamoyl)methyl]-2-hydroxybutanedioate <=> 2-[(2-Aminoethylcarbamoyl)methyl]-2-hydroxybutanedioate. 2-[(L-Alanin-3-ylcarbamoyl)methyl]-2-hydroxybutanedioate <=> 2-[(2-Aminoethylcarbamoyl)methyl]-2-hydroxybutanedioate + CO2 (R12309, EC 4.1.1.117). Catalysed by 2-[(L-alanin-3-ylcarbamoyl)methyl]-2-hydroxybutanedioate decarboxylase: NI36_00535.
6. 2-[(2-Aminoethylcarbamoyl)methyl]-2-hydroxybutanedioate <=> 2-[(L-Alanin-3-ylcarbamoyl)methyl]-3-(2-aminoethylcarbamoyl)-2-hydroxypropanoate. ATP + 2-[(2-Aminoethylcarbamoyl)methyl]-2-hydroxybutanedioate + L-2,3-Diaminopropanoate <=> AMP + Diphosphate + 2-[(L-Alanin-3-ylcarbamoyl)methyl]-3-(2-aminoethylcarbamoyl)-2-hydroxypropanoate (R12311, EC 6.3.2.55). Catalysed by 2-[(L-alanin-3-ylcarbamoyl)methyl]-3-(2-aminoethylcarbamoyl)-2-hydroxypropanoate/diaminobutyryl-citryl-ethanolamine synthase: NI36_00525.
7. 2-[(L-Alanin-3-ylcarbamoyl)methyl]-3-(2-aminoethylcarbamoyl)-2-hydroxypropanoate <=> Staphyloferrin B. ATP + 2-[(L-Alanin-3-ylcarbamoyl)methyl]-3-(2-aminoethylcarbamoyl)-2-hydroxypropanoate + 2-Oxoglutarate <=> AMP + Diphosphate + Staphyloferrin B (R12312, EC 6.3.2.56). Catalysed by staphyloferrin B/achromobactin synthase: NI36_00510.

UDP-MurNAc biosynthesis, Fru-6P => UDP-MurNAc (module M00995, complete in this genome)
1. D-Fructose 6-phosphate <=> D-Glucosamine 6-phosphate. L-Glutamine + D-Fructose 6-phosphate <=> L-Glutamate + D-Glucosamine 6-phosphate (R00768, EC 2.6.1.16). Catalysed by glutamine---fructose-6-phosphate transaminase (isomerizing): NI36_10590.
2. D-Glucosamine 6-phosphate <=> alpha-D-Glucosamine 1-phosphate. alpha-D-Glucosamine 1-phosphate <=> D-Glucosamine 6-phosphate (R02060, EC 5.4.2.10). Catalysed by phosphoglucosamine mutase: NI36_10620.
3. alpha-D-Glucosamine 1-phosphate <=> N-Acetyl-alpha-D-glucosamine 1-phosphate. Acetyl-CoA + alpha-D-Glucosamine 1-phosphate <=> CoA + N-Acetyl-alpha-D-glucosamine 1-phosphate (R05332, EC 2.3.1.157). Catalysed by bifunctional UDP-N-acetylglucosamine pyrophosphorylase / glucosamine-1-phosphate N-acetyltransferase: glmU (NI36_02390).
4. N-Acetyl-alpha-D-glucosamine 1-phosphate <=> UDP-N-acetyl-alpha-D-glucosamine. UTP + N-Acetyl-alpha-D-glucosamine 1-phosphate <=> Diphosphate + UDP-N-acetyl-alpha-D-glucosamine (R00416, EC 2.7.7.23). Catalysed by bifunctional UDP-N-acetylglucosamine pyrophosphorylase / glucosamine-1-phosphate N-acetyltransferase: glmU.
5. UDP-N-acetyl-alpha-D-glucosamine <=> UDP-N-acetyl-3-(1-carboxyvinyl)-D-glucosamine. Phosphoenolpyruvate + UDP-N-acetyl-alpha-D-glucosamine <=> UDP-N-acetyl-3-(1-carboxyvinyl)-D-glucosamine + Orthophosphate (R00660, EC 2.5.1.7). Catalysed by UDP-N-acetylglucosamine 1-carboxyvinyltransferase: NI36_10295, NI36_10425.
6. UDP-N-acetyl-3-(1-carboxyvinyl)-D-glucosamine <=> UDP-N-acetylmuramate. UDP-N-acetylmuramate + NAD+ <=> UDP-N-acetyl-3-(1-carboxyvinyl)-D-glucosamine + NADH + H+ (R03191, EC 1.3.1.98). Catalysed by UDP-N-acetylmuramate dehydrogenase: murB (NI36_03730). Alternatively: UDP-N-acetylmuramate + NADP+ <=> UDP-N-acetyl-3-(1-carboxyvinyl)-D-glucosamine + NADPH + H+ (R03192, EC 1.3.1.98). Catalysed by UDP-N-acetylmuramate dehydrogenase: murB.

Guanine ribonucleotide biosynthesis, IMP => GDP,GTP (module M00050, complete in this genome)
1. IMP <=> Xanthosine 5'-phosphate. IMP + NAD+ + H2O <=> Xanthosine 5'-phosphate + NADH + H+ (R01130, EC 1.1.1.205). Catalysed by IMP dehydrogenase: NI36_01875.
2. Xanthosine 5'-phosphate <=> GMP. ATP + Xanthosine 5'-phosphate + Ammonia <=> AMP + Diphosphate + GMP (R01230, EC 6.3.5.2). Catalysed by GMP synthase (glutamine-hydrolysing): NI36_01880. Alternatively: ATP + Xanthosine 5'-phosphate + L-Glutamine + H2O <=> AMP + Diphosphate + GMP + L-Glutamate (R01231, EC 6.3.5.2). Catalysed by GMP synthase (glutamine-hydrolysing): NI36_01880.
3. GMP <=> GDP. ATP + GMP <=> ADP + GDP (R00332, EC 2.7.4.8). Catalysed by guanylate kinase: NI36_05875.
4. GDP <=> GTP. ATP + GDP <=> ADP + GTP (R00330, EC 2.7.4.6). Catalysed by nucleoside-diphosphate kinase: NI36_07255.

Pyrimidine ribonucleotide biosynthesis, UMP => UDP/UTP,CDP/CTP (module M00052, complete in this genome)
1. UMP <=> UDP. ATP + UMP <=> ADP + UDP (R00158, EC 2.7.4.22). Catalysed by uridylate kinase: pyrH (NI36_06140).
2. UDP <=> UTP. ATP + UDP <=> ADP + UTP (R00156, EC 2.7.4.6). Catalysed by nucleoside-diphosphate kinase: NI36_07255.
3. UTP <=> CTP. ATP + UTP + Ammonia <=> ADP + Orthophosphate + CTP (R00571, EC 6.3.4.2). Catalysed by CTP synthase: NI36_10440. Alternatively: ATP + UTP + L-Glutamine + H2O <=> ADP + Orthophosphate + CTP + L-Glutamate (R00573, EC 6.3.4.2). Catalysed by CTP synthase: NI36_10440.
4. CTP <=> CDP. ATP + CDP <=> ADP + CTP (R00570, EC 2.7.4.6). Catalysed by nucleoside-diphosphate kinase: NI36_07255.

Pantothenate biosynthesis, valine/L-aspartate => pantothenate (module M00119, complete in this genome)
1. L-Valine <=> 3-Methyl-2-oxobutanoic acid. L-Valine + 2-Oxoglutarate <=> 3-Methyl-2-oxobutanoic acid + L-Glutamate (R01214, EC 2.6.1.42). Catalysed by branched-chain amino acid aminotransferase: NI36_02755.
2. 3-Methyl-2-oxobutanoic acid <=> 2-Dehydropantoate. 5,10-Methylenetetrahydrofolate + 3-Methyl-2-oxobutanoic acid + H2O <=> Tetrahydrofolate + 2-Dehydropantoate (R01226, EC 2.1.2.11). Catalysed by 3-methyl-2-oxobutanoate hydroxymethyltransferase: NI36_13025.
3. 2-Dehydropantoate <=> (R)-Pantoate. (R)-Pantoate + NADP+ <=> 2-Dehydropantoate + NADPH + H+ (R02472, EC 1.1.1.169). Catalysed by 2-dehydropantoate 2-reductase: NI36_12150, NI36_13030.
4. New starting compound: L-Aspartate <=> beta-Alanine. L-Aspartate <=> beta-Alanine + CO2 (R00489, EC 4.1.1.11). Catalysed by aspartate 1-decarboxylase: NI36_13015.
5. (R)-Pantoate + beta-Alanine <=> Pantothenate. ATP + (R)-Pantoate + beta-Alanine <=> AMP + Diphosphate + Pantothenate (R02473, EC 6.3.2.1). Catalysed by pantoate--beta-alanine ligase: NI36_13020.

Pentose phosphate pathway, non-oxidative phase, fructose-6P => ribose-5P (module M00007, complete in this genome)
1. D-Fructose 6-phosphate + D-Glyceraldehyde 3-phosphate <=> D-Erythrose 4-phosphate + D-Xylulose 5-phosphate (R01067, EC 2.2.1.1). Catalysed by transketolase: NI36_06615.
2. D-Erythrose 4-phosphate + D-Fructose 6-phosphate <=> Sedoheptulose 7-phosphate + D-Glyceraldehyde 3-phosphate. Sedoheptulose 7-phosphate + D-Glyceraldehyde 3-phosphate <=> D-Erythrose 4-phosphate + D-Fructose 6-phosphate (R08575, EC 2.2.1.2). Catalysed by transaldolase: NI36_09540.
3. Sedoheptulose 7-phosphate + D-Glyceraldehyde 3-phosphate <=> D-Ribose 5-phosphate + D-Xylulose 5-phosphate (R01641, EC 2.2.1.1). Catalysed by transketolase: NI36_06615.
4. D-Xylulose 5-phosphate <=> D-Ribulose 5-phosphate. D-Ribulose 5-phosphate <=> D-Xylulose 5-phosphate (R01529, EC 5.1.3.1). Catalysed by ribulose-phosphate 3-epimerase: NI36_05940.
5. D-Ribulose 5-phosphate <=> D-Ribose 5-phosphate. D-Ribose 5-phosphate <=> D-Ribulose 5-phosphate (R01056, EC 5.3.1.6). Catalysed by ribose 5-phosphate isomerase A: NI36_11535.

Coenzyme A biosynthesis, pantothenate => CoA (module M00120, complete in this genome)
1. Pantothenate <=> D-4'-Phosphopantothenate. ATP + Pantothenate <=> ADP + D-4'-Phosphopantothenate (R03018, EC 2.7.1.33). Catalysed by type II pantothenate kinase: NI36_10460.
2. D-4'-Phosphopantothenate <=> (R)-4'-Phosphopantothenoyl-L-cysteine. CTP + D-4'-Phosphopantothenate + L-Cysteine <=> CMP + Diphosphate + (R)-4'-Phosphopantothenoyl-L-cysteine (R04231, EC 6.3.2.5). Catalysed by phosphopantothenoylcysteine decarboxylase / phosphopantothenate---cysteine ligase: NI36_05885.
3. (R)-4'-Phosphopantothenoyl-L-cysteine <=> Pantetheine 4'-phosphate. (R)-4'-Phosphopantothenoyl-L-cysteine <=> Pantetheine 4'-phosphate + CO2 (R03269, EC 4.1.1.36). Catalysed by phosphopantothenoylcysteine decarboxylase / phosphopantothenate---cysteine ligase: NI36_05885.
4. Pantetheine 4'-phosphate <=> Dephospho-CoA. ATP + Pantetheine 4'-phosphate <=> Diphosphate + Dephospho-CoA (R03035, EC 2.7.7.3). Catalysed by pantetheine-phosphate adenylyltransferase: coaD (NI36_05410).
5. Dephospho-CoA <=> CoA. ATP + Dephospho-CoA <=> ADP + CoA (R00130, EC 2.7.1.24). Catalysed by dephospho-CoA kinase: NI36_09035.

Biotin biosynthesis, pimeloyl-ACP/CoA => biotin (module M00123, complete in this genome)
1. Pimeloyl-[acyl-carrier protein] <=> 8-Amino-7-oxononanoate. Pimeloyl-[acyl-carrier protein] + L-Alanine <=> 8-Amino-7-oxononanoate + Acyl-carrier protein + CO2 (R10124, EC 2.3.1.47). Catalysed by 8-amino-7-oxononanoate synthase: NI36_12025.
2. New starting compound: Pimeloyl-CoA <=> 8-Amino-7-oxononanoate. Pimeloyl-CoA + L-Alanine <=> 8-Amino-7-oxononanoate + CoA + CO2 (R03210, EC 2.3.1.47). Catalysed by 8-amino-7-oxononanoate synthase: NI36_12025.
3. 8-Amino-7-oxononanoate <=> 7,8-Diaminononanoate. S-Adenosyl-L-methionine + 8-Amino-7-oxononanoate <=> S-Adenosyl-4-methylthio-2-oxobutanoate + 7,8-Diaminononanoate (R03231, EC 2.6.1.62). Catalysed by adenosylmethionine---8-amino-7-oxononanoate aminotransferase: NI36_12035.
4. 7,8-Diaminononanoate <=> Dethiobiotin. ATP + 7,8-Diaminononanoate + CO2 <=> ADP + Orthophosphate + Dethiobiotin (R03182, EC 6.3.3.3). Catalysed by dethiobiotin synthetase: NI36_12040.
5. Dethiobiotin <=> Biotin. Dethiobiotin + Sulfur donor + 2 S-Adenosyl-L-methionine + 2 e- + 2 H+ <=> Biotin + 2 L-Methionine + 2 5'-Deoxyadenosine (R01078, EC 2.8.1.6). Catalysed by biotin synthase: NI36_12030.

Molybdenum cofactor biosynthesis, GTP => molybdenum cofactor (module M00880, complete in this genome)
1. GTP <=> (8S)-3',8-Cyclo-7,8-dihydroguanosine 5'-triphosphate. GTP + S-Adenosyl-L-methionine + Reduced acceptor <=> (8S)-3',8-Cyclo-7,8-dihydroguanosine 5'-triphosphate + 5'-Deoxyadenosine + L-Methionine + Acceptor (R09394, EC 4.1.99.22). Catalysed by GTP 3',8-cyclase: NI36_11185.
2. (8S)-3',8-Cyclo-7,8-dihydroguanosine 5'-triphosphate <=> Precursor Z. (8S)-3',8-Cyclo-7,8-dihydroguanosine 5'-triphosphate + H2O <=> Precursor Z + Diphosphate (R11372, EC 4.6.1.17). Catalysed by cyclic pyranopterin monophosphate synthase: NI36_11215.
3. Precursor Z <=> Molybdopterin. Precursor Z + 2 Thiocarboxy-[sulfur-carrier protein] <=> Molybdopterin + 2 Sulfur-carrier protein (R09395, EC 2.8.1.12). Catalysed by molybdopterin synthase catalytic subunit: NI36_11200.
4. Molybdopterin <=> Adenylated molybdopterin. ATP + Molybdopterin <=> Diphosphate + Adenylated molybdopterin (R09726, EC 2.7.7.75). Catalysed by molybdopterin adenylyltransferase: NI36_11220.
5. Adenylated molybdopterin <=> Molybdoenzyme molybdenum cofactor. Adenylated molybdopterin + Molybdate <=> Molybdoenzyme molybdenum cofactor + AMP + H2O (R09735, EC 2.10.1.1). Catalysed by molybdopterin molybdotransferase: NI36_11210.

C1-unit interconversion, prokaryotes (module M00140, complete in this genome)
1. Tetrahydrofolate <=> 5,10-Methylenetetrahydrofolate. 5,10-Methylenetetrahydrofolate + Glycine + H2O <=> Tetrahydrofolate + L-Serine (R00945, EC 2.1.2.1). Catalysed by glycine hydroxymethyltransferase: NI36_10370.
2. 5,10-Methylenetetrahydrofolate <=> 5,10-Methenyltetrahydrofolate. 5,10-Methylenetetrahydrofolate + NADP+ <=> 5,10-Methenyltetrahydrofolate + NADPH (R01220, EC 1.5.1.5). Catalysed by methylenetetrahydrofolate dehydrogenase (NADP+) / methenyltetrahydrofolate cyclohydrolase: NI36_05095.
3. 5,10-Methenyltetrahydrofolate <=> 10-Formyltetrahydrofolate. 5,10-Methenyltetrahydrofolate + H2O <=> 10-Formyltetrahydrofolate + H+ (R01655, EC 3.5.4.9). Catalysed by methylenetetrahydrofolate dehydrogenase (NADP+) / methenyltetrahydrofolate cyclohydrolase: NI36_05095.
4. 10-Formyltetrahydrofolate <=> Tetrahydrofolate. Tetrahydrofolate + Formate + ATP <=> ADP + Orthophosphate + 10-Formyltetrahydrofolate (R00943, EC 6.3.4.3). Catalysed by formate--tetrahydrofolate ligase: NI36_09285.

Formaldehyde assimilation, ribulose monophosphate pathway (module M00345, complete in this genome)
1. D-Ribulose 5-phosphate + Formaldehyde <=> D-arabino-Hex-3-ulose 6-phosphate (R05338, EC 4.1.2.43). Catalysed by 3-hexulose-6-phosphate synthase: NI36_02840.
2. D-arabino-Hex-3-ulose 6-phosphate <=> D-Fructose 6-phosphate (R05339, EC 5.3.1.27). Catalysed by 6-phospho-3-hexuloisomerase: NI36_02845.
3. D-Fructose 6-phosphate <=> D-Fructose 1,6-bisphosphate. Reaction R00756 (NI36_09090), as in step 3 of module M00001.
4. D-Fructose 1,6-bisphosphate <=> D-Glyceraldehyde 3-phosphate. Reaction R01068 (NI36_13065, NI36_10430), as in step 4 of module M00001.

Histidine degradation, histidine => N-formiminoglutamate => glutamate (module M00045, complete in this genome)
1. L-Histidine <=> Urocanate. L-Histidine <=> Urocanate + Ammonia (R01168, EC 4.3.1.3). Catalysed by histidine ammonia-lyase: NI36_00045.
2. Urocanate <=> 4-Imidazolone-5-propanoate. 4-Imidazolone-5-propanoate <=> Urocanate + H2O (R02914, EC 4.2.1.49). Catalysed by urocanate hydratase: NI36_11515.
3. 4-Imidazolone-5-propanoate <=> N-Formimino-L-glutamate. 4-Imidazolone-5-propanoate + H2O <=> N-Formimino-L-glutamate (R02288, EC 3.5.2.7). Catalysed by imidazolonepropionase: NI36_11510.
4. N-Formimino-L-glutamate <=> N-Formyl-L-glutamate. Reaction R02286. No gene is listed for this step.
5. N-Formyl-L-glutamate <=> L-Glutamate. Reaction R00525. No gene is listed for this step.
Alternative to steps 4-5: N-Formimino-L-glutamate <=> L-Glutamate. N-Formimino-L-glutamate + H2O <=> L-Glutamate + Formamide (R02285, EC 3.5.3.8). Catalysed by formiminoglutamase: NI36_11525.

Glycine cleavage system (module M00621, complete in this genome)
1. Glycine + Lipoylprotein <=> [Protein]-S8-aminomethyldihydrolipoyllysine + CO2 (R03425, EC 1.4.4.2). Catalysed by glycine cleavage system P protein (glycine dehydrogenase) subunit 1: NI36_08285; glycine cleavage system P protein (glycine dehydrogenase) subunit 2: NI36_08280.
2. [Protein]-S8-aminomethyldihydrolipoyllysine + Tetrahydrofolate <=> Dihydrolipoylprotein + 5,10-Methylenetetrahydrofolate + Ammonia (R04125, EC 2.1.2.10). Catalysed by glycine cleavage system T protein (aminomethyltransferase): NI36_08290.
3. Dihydrolipoylprotein <=> Lipoylprotein. Dihydrolipoylprotein + NAD+ <=> Lipoylprotein + NADH + H+ (R03815, EC 1.8.1.4). Catalysed by dihydrolipoyl dehydrogenase: NI36_05265, NI36_08200.
4. From the substrate of step 2: Glycine + Tetrahydrofolate <=> Ammonia + 5,10-Methylenetetrahydrofolate. Glycine + Tetrahydrofolate + NAD+ <=> 5,10-Methylenetetrahydrofolate + Ammonia + CO2 + NADH + H+ (R01221, EC 1.4.1.27). Catalysed by glycine cleavage system P protein (glycine dehydrogenase) subunit 1: NI36_08285; glycine cleavage system P protein (glycine dehydrogenase) subunit 2: NI36_08280; dihydrolipoyl dehydrogenase: NI36_05265, NI36_08200; glycine cleavage system T protein (aminomethyltransferase): NI36_08290; glycine cleavage system H protein: NI36_04110.

Fatty acid biosynthesis, initiation (module M00082, complete in this genome)
1. Acetyl-CoA <=> Malonyl-CoA. ATP + Acetyl-CoA + HCO3- <=> ADP + Orthophosphate + Malonyl-CoA (R00742, EC 6.4.1.2). Catalysed by acetyl-CoA carboxylase, biotin carboxylase subunit: NI36_08240, NI36_08645; acetyl-CoA carboxylase carboxyl transferase subunit alpha: NI36_09095; acetyl-CoA carboxylase carboxyl transferase subunit beta: NI36_09100; acetyl-CoA carboxylase biotin carboxyl carrier protein: NI36_08245, NI36_08650.
2. Malonyl-CoA <=> Malonyl-[acyl-carrier protein]. Malonyl-CoA + Acyl-carrier protein <=> CoA + Malonyl-[acyl-carrier protein] (R01626, EC 2.3.1.39). Catalysed by [acyl-carrier-protein] S-malonyltransferase: NI36_05980.
3. From the substrate of step 1: Acetyl-CoA <=> Acetyl-[acyl-carrier protein]. Reaction R01624. No gene is listed for this step.
4. Acetyl-[acyl-carrier protein] + Malonyl-[acyl-carrier protein] <=> Acetoacetyl-[acp]. Reaction R04355 (NI36_04665), as in step 1 of module M00083.
Alternative to steps 3-4: Acetyl-CoA + Malonyl-[acyl-carrier protein] <=> Acetoacetyl-[acp]. Acetyl-CoA + Malonyl-[acyl-carrier protein] <=> Acetoacetyl-[acp] + CoA + CO2 (R10707, EC 2.3.1.180). Catalysed by 3-oxoacyl-[acyl-carrier-protein] synthase III: NI36_04660.

UDP-L-FucNAc biosynthesis, UDP-GlcNAc => UDP-L-FucNAc (module M00923, complete in this genome)
1. UDP-N-acetyl-alpha-D-glucosamine <=> UDP-2-acetamido-2,6-dideoxy-beta-L-arabino-hexos-4-ulose. UDP-N-acetyl-alpha-D-glucosamine <=> UDP-2-acetamido-2,6-dideoxy-beta-L-arabino-hexos-4-ulose + H2O (R09697, EC 4.2.1.115). Catalysed by UDP-N-acetylglucosamine 4,6-dehydratase: NI36_00700.
2. UDP-2-acetamido-2,6-dideoxy-beta-L-arabino-hexos-4-ulose <=> UDP-2-acetamido-2,6-dideoxy-beta-L-lyxo-4-hexulose (R12553, EC 1.1.1.367). Catalysed by UDP-2-acetamido-2,6-beta-L-arabino-hexul-4-ose reductase: NI36_00705.
3. UDP-2-acetamido-2,6-dideoxy-beta-L-lyxo-4-hexulose <=> UDP-2-acetamido-2,6-dideoxy-beta-L-talose. UDP-2-acetamido-2,6-dideoxy-beta-L-lyxo-4-hexulose + NADPH + H+ <=> UDP-2-acetamido-2,6-dideoxy-beta-L-talose + NADP+ (R12552, EC 1.1.1.367). Catalysed by UDP-2-acetamido-2,6-beta-L-arabino-hexul-4-ose reductase: NI36_00705.
4. UDP-2-acetamido-2,6-dideoxy-beta-L-talose <=> UDP-N-acetyl-beta-L-fucosamine (R10676, EC 5.1.3.28). Catalysed by UDP-N-acetyl-L-fucosamine synthase: NI36_00710.

Proline metabolism (module M00972, complete in this genome)
1. L-Ornithine <=> L-Glutamate 5-semialdehyde. L-Ornithine + 2-Oxoglutarate <=> L-Glutamate 5-semialdehyde + L-Glutamate (R00667, EC 2.6.1.13). Catalysed by ornithine--oxo-acid transaminase: NI36_00845, rocD (NI36_04530).
2. L-Glutamate 5-semialdehyde <=> (S)-1-Pyrroline-5-carboxylate. L-Glutamate 5-semialdehyde <=> (S)-1-Pyrroline-5-carboxylate + H2O (R03314). Non-enzymatic.
3. (S)-1-Pyrroline-5-carboxylate <=> L-Proline. L-Proline + NAD+ <=> (S)-1-Pyrroline-5-carboxylate + NADH + H+ (R01248, EC 1.5.1.2). Catalysed by pyrroline-5-carboxylate reductase: NI36_08120. Alternatively: L-Proline + NADP+ <=> (S)-1-Pyrroline-5-carboxylate + NADPH + H+ (R01251, EC 1.5.1.2). Catalysed by pyrroline-5-carboxylate reductase: NI36_08120.
4. L-Proline <=> (S)-1-Pyrroline-5-carboxylate. L-Proline + Quinone <=> (S)-1-Pyrroline-5-carboxylate + Hydroquinone (R01253, EC 1.5.5.2). Catalysed by proline dehydrogenase: NI36_09460.

Thiamine salvage pathway, HMP/HET => TMP (module M00899, complete in this genome)
1. 5-(2-Hydroxyethyl)-4-methylthiazole <=> 4-Methyl-5-(2-phosphooxyethyl)thiazole. ATP + 5-(2-Hydroxyethyl)-4-methylthiazole <=> ADP + 4-Methyl-5-(2-phosphooxyethyl)thiazole (R04448, EC 2.7.1.50). Catalysed by hydroxyethylthiazole kinase: NI36_10240.
2. New starting compound: 4-Amino-5-hydroxymethyl-2-methylpyrimidine <=> 4-Amino-2-methyl-5-(phosphooxymethyl)pyrimidine. ATP + 4-Amino-5-hydroxymethyl-2-methylpyrimidine <=> ADP + 4-Amino-2-methyl-5-(phosphooxymethyl)pyrimidine (R03471, EC 2.7.1.49). Catalysed by hydroxymethylpyrimidine/phosphomethylpyrimidine kinase: NI36_10245.
3. 4-Amino-2-methyl-5-(phosphooxymethyl)pyrimidine <=> 4-Amino-5-hydroxymethyl-2-methylpyrimidine diphosphate. ATP + 4-Amino-2-methyl-5-(phosphooxymethyl)pyrimidine <=> ADP + 4-Amino-5-hydroxymethyl-2-methylpyrimidine diphosphate (R04509, EC 2.7.4.7). Catalysed by hydroxymethylpyrimidine/phosphomethylpyrimidine kinase: NI36_10245.
4. 4-Amino-5-hydroxymethyl-2-methylpyrimidine diphosphate + 4-Methyl-5-(2-phosphooxyethyl)thiazole <=> Thiamin monophosphate. 4-Amino-5-hydroxymethyl-2-methylpyrimidine diphosphate + 4-Methyl-5-(2-phosphooxyethyl)thiazole <=> Diphosphate + Thiamin monophosphate (R03223, EC 2.5.1.3). Catalysed by thiamine-phosphate pyrophosphorylase: thiE (NI36_10235).

C10-C20 isoprenoid biosynthesis, bacteria (module M00364, complete in this genome)
1. Dimethylallyl diphosphate + Isopentenyl diphosphate <=> Geranyl diphosphate. Dimethylallyl diphosphate + Isopentenyl diphosphate <=> Diphosphate + Geranyl diphosphate (R01658, EC 2.5.1.1). Catalysed by geranylgeranyl diphosphate synthase, type II: NI36_08215.
2. Geranyl diphosphate + Isopentenyl diphosphate <=> trans,trans-Farnesyl diphosphate. Geranyl diphosphate + Isopentenyl diphosphate <=> Diphosphate + trans,trans-Farnesyl diphosphate (R02003, EC 2.5.1.10). Catalysed by geranylgeranyl diphosphate synthase, type II: NI36_08215.
3. trans,trans-Farnesyl diphosphate + Isopentenyl diphosphate <=> Geranylgeranyl diphosphate. trans,trans-Farnesyl diphosphate + Isopentenyl diphosphate <=> Diphosphate + Geranylgeranyl diphosphate (R02061, EC 2.5.1.29). Catalysed by geranylgeranyl diphosphate synthase, type II: NI36_08215.

UDP-Glc biosynthesis, Glc => UDP-Glc (module M00549, complete in this genome)
1. alpha-D-Glucose <=> alpha-D-Glucose 6-phosphate. Reaction R01786 (NI36_08345), as in step 1 of module M00001.
2. alpha-D-Glucose 6-phosphate <=> D-Glucose 1-phosphate. D-Glucose 1-phosphate <=> alpha-D-Glucose 6-phosphate (R00959, EC 5.4.2.2). Catalysed by phosphoglucomutase: NI36_12410.
3. D-Glucose 1-phosphate <=> UDP-glucose. UTP + D-Glucose 1-phosphate <=> Diphosphate + UDP-glucose (R00289, EC 2.7.7.9). Catalysed by UTP--glucose-1-phosphate uridylyltransferase: NI36_12455.

Betaine biosynthesis, choline => betaine (module M00555, complete in this genome)
1. Choline <=> Betaine aldehyde. Choline + Acceptor <=> Betaine aldehyde + Reduced acceptor (R01025, EC 1.1.99.1). Catalysed by choline dehydrogenase: NI36_13095.
2. Betaine aldehyde <=> Betaine. Betaine aldehyde + NAD+ + H2O <=> Betaine + NADH + 2 H+ (R02565, EC 1.2.1.8). Catalysed by betaine-aldehyde dehydrogenase: NI36_13100. Alternatively: Betaine aldehyde + NADP+ + H2O <=> Betaine + NADPH + 2 H+ (R02566, EC 1.2.1.8). Catalysed by betaine-aldehyde dehydrogenase: NI36_13100.

Pyruvate oxidation, pyruvate => acetyl-CoA (module M00307, complete in this genome)
1. Pyruvate + Thiamin diphosphate => 2-(alpha-Hydroxyethyl)thiamine diphosphate. Pyruvate + Thiamin diphosphate <=> 2-(alpha-Hydroxyethyl)thiamine diphosphate + CO2 (R00014, EC 1.2.4.1, 2.2.1.6). Catalysed by pyruvate dehydrogenase E1 component subunit alpha: NI36_05250; pyruvate dehydrogenase E1 component subunit beta: NI36_05255; acetolactate synthase I/II/III large subunit: NI36_10905.
2. 2-(alpha-Hydroxyethyl)thiamine diphosphate + Enzyme N6-(lipoyl)lysine <=> [Dihydrolipoyllysine-residue acetyltransferase] S-acetyldihydrolipoyllysine + Thiamin diphosphate (R03270, EC 1.2.4.1). Catalysed by pyruvate dehydrogenase E1 component subunit alpha: NI36_05250; pyruvate dehydrogenase E1 component subunit beta: NI36_05255.
3. [Dihydrolipoyllysine-residue acetyltransferase] S-acetyldihydrolipoyllysine => Acetyl-CoA + Enzyme N6-(dihydrolipoyl)lysine. Acetyl-CoA + Enzyme N6-(dihydrolipoyl)lysine <=> CoA + [Dihydrolipoyllysine-residue acetyltransferase] S-acetyldihydrolipoyllysine (R02569, EC 2.3.1.12). Catalysed by pyruvate dehydrogenase E2 component (dihydrolipoyllysine-residue acetyltransferase): NI36_05260.
Alternative to steps 1-3: Pyruvate <=> Acetyl-CoA. Pyruvate + CoA + NAD+ <=> Acetyl-CoA + CO2 + NADH + H+ (R00209, EC 1.2.1.104). Catalysed by pyruvate dehydrogenase E1 component subunit alpha: NI36_05250; pyruvate dehydrogenase E1 component subunit beta: NI36_05255; dihydrolipoyl dehydrogenase: NI36_05265, NI36_08200; pyruvate dehydrogenase E2 component (dihydrolipoyllysine-residue acetyltransferase): NI36_05260. Alternatively: 2 Reduced ferredoxin + Acetyl-CoA + CO2 + 2 H+ <=> 2 Oxidized ferredoxin + Pyruvate + CoA (R01196, EC 1.2.7.11). Catalysed by 2-oxoglutarate/2-oxoacid ferredoxin oxidoreductase subunit alpha: NI36_06295; 2-oxoglutarate/2-oxoacid ferredoxin oxidoreductase subunit beta: NI36_06300.
4. Enzyme N6-(dihydrolipoyl)lysine <=> Enzyme N6-(lipoyl)lysine. Reaction R07618 (NI36_05265, NI36_08200), as in step 6 of module M00009.

Arginine biosynthesis, ornithine => arginine (module M00844, complete in this genome)
1. Carbamoyl phosphate + L-Ornithine <=> L-Citrulline. Carbamoyl phosphate + L-Ornithine <=> Orthophosphate + L-Citrulline (R01398, EC 2.1.3.3). Catalysed by ornithine carbamoyltransferase: NI36_05655, NI36_13245.
2. L-Citrulline + L-Aspartate <=> N-(L-Arginino)succinate. ATP + L-Citrulline + L-Aspartate <=> AMP + Diphosphate + N-(L-Arginino)succinate (R01954, EC 6.3.4.5). Catalysed by argininosuccinate synthase: NI36_04550.
3. N-(L-Arginino)succinate <=> L-Arginine + Fumarate. N-(L-Arginino)succinate <=> Fumarate + L-Arginine (R01086, EC 4.3.2.1). Catalysed by argininosuccinate lyase: NI36_04545.

Staphyloferrin A biosynthesis, L-ornithine => staphyloferrin A (module M00876, complete in this genome)
1. L-Ornithine <=> D-Ornithine (R00672, EC 5.1.1.12). Catalysed by ornithine racemase: NI36_10755.
2. D-Ornithine + Citrate <=> N5-Citryl-D-ornithine. D-Ornithine + Citrate + ATP <=> N5-Citryl-D-ornithine + AMP + Diphosphate (R12353, EC 6.3.2.58). Catalysed by D-ornithine---citrate ligase: NI36_10770.
3. N5-Citryl-D-ornithine + Citrate <=> Staphyloferrin A. N5-Citryl-D-ornithine + Citrate + ATP <=> Staphyloferrin A + AMP + Diphosphate (R12354, EC 6.3.2.57). Catalysed by staphyloferrin A synthase: NI36_10760.

Lipoic acid biosynthesis, animals and bacteria, octanoyl-ACP => dihydrolipoyl-H => dihydrolipoyl-E2 (module M00883, complete in this genome)
1. Octanoyl-[acp] <=> [Glycine cleavage system H]-N6-octanoyl-L-lysine. Octanoyl-[acp] + Glycine cleavage system H <=> [Glycine cleavage system H]-N6-octanoyl-L-lysine + Acyl-carrier protein (R12428, EC 2.3.1.181). Catalysed by lipoyl(octanoyl) transferase: NI36_08270.
2. [Glycine cleavage system H]-N6-octanoyl-L-lysine <=> Dihydrolipoylprotein. [Glycine cleavage system H]-N6-octanoyl-L-lysine + [Fe-S] cluster scaffold protein carrying a [4Fe-4S]2+ cluster + 2 S-Adenosyl-L-methionine + 2 Reduced [2Fe-2S] ferredoxin + 8 H+ <=> Dihydrolipoylprotein + [Fe-S] cluster scaffold protein + 2 Hydrogen sulfide + 4 Fe2+ + 2 L-Methionine + 2 5'-Deoxyadenosine + 2 Oxidized [2Fe-2S] ferredoxin (R12424, EC 2.8.1.8). Catalysed by lipoyl synthase: NI36_04365.
3. Dihydrolipoylprotein <=> Enzyme N6-(dihydrolipoyl)lysine. Dihydrolipoylprotein + Lipoyl-carrier protein E2 <=> Glycine cleavage system H + Enzyme N6-(dihydrolipoyl)lysine (R12432, EC 2.3.1.204). Catalysed by lipoyl-[GcvH]:protein N-lipoyltransferase: NI36_02935.

Staphylopine biosynthesis, L-histidine => staphylopine (module M00949, complete in this genome)
1. L-Histidine <=> D-Histidine (R12313, EC 5.1.1.24). Catalysed by histidine racemase: NI36_12280.
2. D-Histidine <=> (2S)-2-Amino-4-{[(1R)-1-carboxy-2-(1H-imidazol-4-yl)ethyl]amino}butanoate. S-Adenosyl-L-methionine + D-Histidine <=> (2S)-2-Amino-4-{[(1R)-1-carboxy-2-(1H-imidazol-4-yl)ethyl]amino}butanoate + 5'-Methylthioadenosine (R12341, EC 2.5.1.152). Catalysed by histidine 2-aminobutanoyltransferase: NI36_12275.
3. (2S)-2-Amino-4-{[(1R)-1-carboxy-2-(1H-imidazol-4-yl)ethyl]amino}butanoate <=> Staphylopine. Staphylopine + NADP+ + H2O <=> (2S)-2-Amino-4-{[(1R)-1-carboxy-2-(1H-imidazol-4-yl)ethyl]amino}butanoate + Pyruvate + NADPH + H+ (R12237, EC 1.5.1.52). Catalysed by staphylopine/pseudopaline/yersinopine dehydrogenase: NI36_12270.
